Lactobacillus salivarius strain CICC 23174 (Tjmoutinho/Lactobacillus): Primary bile acid biosynthesis
Organism: Ligilactobacillus salivarius
8 reactions and 4 genes.
The model file names no subsystems; reactions are grouped by the subsystem or pathway that their identifiers have in BiGG, VMH, KEGG or MetaCyc, so a group may be only a fragment of its pathway.

1. chenodeoxycholoyltaurine amidohydrolase (rxn02796_c), EC 3.5.1.24, 3.5.1.74
   H2O + Taurochenodeoxycholate <-> Taurine + Chenodiol  (cytosol)
   Genes: 1624__SBML_DOT'SBML_DOT__peg_._1207 or 1624__SBML_DOT'SBML_DOT__peg_._840

2. Taurocholate amidohydrolase (rxn02015_c), EC 3.5.1.24
   H2O + Taurocholate <-> Taurine + Cholate  (cytosol)
   Genes: 1624__SBML_DOT'SBML_DOT__peg_._1207 or 1624__SBML_DOT'SBML_DOT__peg_._840

3. Glycocholate amidohydrolase (rxn04068_c), EC 3.5.1.24
   H2O + Glycocholate <-> Glycine + Cholate  (cytosol)
   Genes: 1624__SBML_DOT'SBML_DOT__peg_._1207 or 1624__SBML_DOT'SBML_DOT__peg_._840

4. Glycochenodeoxycholate amidohydrolase (rxn02795_c), EC 3.5.1.24
   H2O + Glycochenodeoxycholate <-> Glycine + Chenodiol  (cytosol)
   Genes: 1624__SBML_DOT'SBML_DOT__peg_._1207 or 1624__SBML_DOT'SBML_DOT__peg_._840

5. 3alpha,7alpha,12alpha-trihydroxy-5beta-cholanoyl-CoA:propanoyl-CoA C-acyltransferase (rxn02639_c), EC 2.3.1.176
   Propionyl-CoA + Choloyl-CoA <-> CoA + 3alpha,7alpha,12alpha-Trihydroxy-5beta-24-oxocholestanoyl-CoA  (cytosol)
   Genes: 1624__SBML_DOT'SBML_DOT__peg_._843

6. 3alpha,7alpha,12alpha,24-tetrahydroxy-5beta-cholestanoyl-CoA:NAD+ oxidoreductase (rxn03289_c), EC 1.1.1.35
   NAD + 3alpha,7alpha,12alpha,24-Tetrahydroxy-5beta-cholestanoyl-CoA <-> NADH + H+ + 3alpha,7alpha,12alpha-Trihydroxy-5beta-24-oxocholestanoyl-CoA  (cytosol)
   Genes: 1624__SBML_DOT'SBML_DOT__peg_._296

7. 3alpha,7alpha,24-trihydroxy-5beta-cholestanoyl-CoA:NAD+ oxidoreductase (rxn03287_c), EC 1.1.1.35
   NAD + 3alpha,7alpha,24-Trihydroxy-5beta-cholestanoyl-CoA <-> NADH + H+ + 3alpha,7alpha-Dihydroxy-5beta-24-oxocholestanoyl-CoA  (cytosol)
   Genes: 1624__SBML_DOT'SBML_DOT__peg_._296

8. Propanoyl-CoA:acetyl-CoA C-acyltransferase (rxn14138_c), EC 2.3.1.176
   Propionyl-CoA + Chenodeoxycholoyl-CoA <-> CoA + 3alpha,7alpha-Dihydroxy-5beta-24-oxocholestanoyl-CoA  (cytosol)
   Genes: 1624__SBML_DOT'SBML_DOT__peg_._843

Genes: 1624__SBML_DOT'SBML_DOT__peg_._1207, 1624__SBML_DOT'SBML_DOT__peg_._840, 1624__SBML_DOT'SBML_DOT__peg_._843, 1624__SBML_DOT'SBML_DOT__peg_._296